META-1 (Salb-GEM): pyruvate fermentation to hexanol (engineered)
Organism: Streptomyces albus J1074
6 reactions and 9 genes.

1. acetyl-CoA C-acetyltransferase;acetoacetyl-CoA thiolase;acetyl-CoA acetyltransferase;acetoacetyl-CoA beta-ketothiolase, EC 2.3.1.9
   2 acetyl-CoA <-> acetoacetyl-CoA + CoA  (system)
   Genes: AGI86621.1 or AGI87827.1 or AGI88365.1

2. (S)-3-hydroxybutyryl-CoA dehydrogenase;hydroxybutyryl-coA dehydrogenase;(S)-3-hydroxybutanoyl-CoA dehydrogeanse, EC 1.1.1.35
   NAD+ + (S)-3-hydroxybutanoyl-CoA <-> acetoacetyl-CoA + NADH + H+  (system)
   Genes: AGI86856.1 or AGI87841.1 or AGI88535.1 or AGI91557.1

3. 3-oxohexanoyl-CoA thiolase, EC 2.3.1.16
   acetyl-CoA + butanoyl-CoA <-> CoA + 3-oxohexanoyl-CoA  (system)
   Genes: AGI86621.1
   Evidence: PMID 21707101

4. 3-hydroxyhexanoyl-CoA dehydrogenase, EC 1.1.1.35
   3-oxohexanoyl-CoA + NADH + H+ -> NAD+ + (S)-3-hydroxyhexanoyl-CoA  (system)
   Genes: AGI86856.1 or AGI91557.1
   Evidence: PMID 21707101

5. 3-hydroxyhexanoyl-CoA dehydratase, EC 4.2.1.17
   (S)-3-hydroxyhexanoyl-CoA -> trans-hex-2-enoyl-CoA + H2O  (system)
   Genes: AGI88534.1
   Evidence: PMID 21707101

6. crotonyl-CoA hydratase;(S)-3-hydroxybutanoyl-CoA hydratase;crotonase;(S)-3-hydroxybutanoyl-CoA hydro-lyase (crotonoyl-CoA-forming);3-hydroxybutyryl-CoA dehydratase, EC 4.2.1.150
   (S)-3-hydroxybutanoyl-CoA <-> crotonyl-CoA + H2O  (system)
   Genes: AGI87770.1 or AGI88534.1

Genes: AGI86621.1, AGI87827.1, AGI88365.1, AGI86856.1, AGI91557.1, AGI88534.1, AGI87770.1, AGI87841.1, AGI88535.1